Transport, extracellular in Leuconostoc gelidum subsp gasicomitatum LMG 18811 type strain LMG 18811
Subsystem of EMBL GEMs Leuconostoc gelidum subsp gasicomitatum LMG 18811 type strain LMG 18811, a genome-scale metabolic model of Leuconostoc gelidum subsp gasicomitatum LMG 18811 type strain LMG 18811. It holds 39 reactions and 23 genes.
The model file names no subsystems; reactions are grouped by the subsystem or pathway that their identifiers have in BiGG, VMH, KEGG or MetaCyc, so a group may be only a fragment of its pathway.

1. 4 aminobutyrate reversible transport in via proton symport (ABUTt2r)
   4-Aminobutanoate [extracellular space] + H+ [extracellular space] <-> 4-Aminobutanoate [cytosol] + H+ [cytosol]

2. Acetaldehyde reversible transport (ACALDt)
   Acetaldehyde [extracellular space] <-> Acetaldehyde [cytosol]
   Genes: none (spontaneous)

3. N-acetylneuraminate proton symport (ACNAMt2)
   N-Acetylneuraminate [extracellular space] + H+ [extracellular space] -> N-Acetylneuraminate [cytosol] + H+ [cytosol]
   Genes: WP_010382882.1

4. L alanine reversible transport via proton symport (ALAt2r)
   L-Alanine [extracellular space] + H+ [extracellular space] <-> L-Alanine [cytosol] + H+ [cytosol]
   Genes: WP_013231724.1

5. D arabinose reversible transport (ARAB_Dt)
   D Arabinose [extracellular space] <-> D Arabinose [cytosol]

6. L arganine reversible transport via proton symport (ARGt2r)
   L-Arginine [extracellular space] + H+ [extracellular space] -> L-Arginine [cytosol] + H+ [cytosol]
   Genes: WP_013231968.1

7. Butyrate transport via proton symport, reversible (BUTt2r)
   Butyrate (n-C4:0) [extracellular space] + H+ [extracellular space] <-> Butyrate (n-C4:0) [cytosol] + H+ [cytosol]

8. Benzoate transport (diffusion) (BZt)
   Benzoate [extracellular space] <-> Benzoate [cytosol]
   Genes: none (spontaneous)

9. Citrate transport via succinate antiport (CITt7)
   Succinate [cytosol] + Citrate [extracellular space] -> Citrate [cytosol] + Succinate [extracellular space]

10. CO2 transporter via diffusion (CO2t)
   CO2 [extracellular space] <-> CO2 [cytosol]
   Genes: none (spontaneous)

11. Cytidine transport in via sodium symport (CYTDt4)
   Cytidine [extracellular space] + Sodium [extracellular space] -> Cytidine [cytosol] + Sodium [cytosol]
   Genes: WP_010386822.1

12. M-diaminopimelic acid ABC transport (DAPabc)
   ATP [cytosol] + H2O [cytosol] + Meso-2,6-Diaminoheptanedioate [extracellular space] -> Meso-2,6-Diaminoheptanedioate [cytosol] + ADP [cytosol] + H+ [cytosol] + Phosphate [cytosol]

13. Deoxyribose transport via ABC system (DRIBabc)
   ATP [cytosol] + H2O [cytosol] + Deoxyribose [extracellular space] -> ADP [cytosol] + H+ [cytosol] + Phosphate [cytosol] + Deoxyribose [cytosol]
   Genes: WP_010386821.1 and WP_010388067.1 and WP_013231081.1 and WP_013231082.1

14. Ethanolamine transport via diffusion  extracellular (ETHAt)
   Ethanolamine [extracellular space] <-> Ethanolamine [cytosol]

15. Glyceraldehyde facilitated diffusion (GLYALDt)
   D-Glyceraldehyde [extracellular space] <-> D-Glyceraldehyde [cytosol]
   Genes: WP_013231727.1

16. Glycerol transport via channel (GLYCt)
   Glycerol [cytosol] <-> Glycerol [extracellular space]
   Genes: WP_013231727.1

17. Glycine reversible transport via proton symport (GLYt2r)
   Glycine [extracellular space] + H+ [extracellular space] <-> Glycine [cytosol] + H+ [cytosol]
   Genes: WP_013231724.1 or WP_013231792.1

18. Guanine reversible transport via proton symport (GUAt2r)
   Guanine [extracellular space] + H+ [extracellular space] -> Guanine [cytosol] + H+ [cytosol]
   Genes: WP_010389067.1 or WP_010389162.1

19. H2O transport via diffusion (H2Ot)
   H2O [extracellular space] <-> H2O [cytosol]
   Genes: WP_010383286.1 (can also be spontaneous)

20. H2St
   Hydrogen sulfide [extracellular space] <-> Hydrogen sulfide [cytosol]
   Genes: none (spontaneous)

21. Hypoxanthine reversible transport via proton symport (HXANt2r)
   H+ [extracellular space] + Hypoxanthine [extracellular space] -> H+ [cytosol] + Hypoxanthine [cytosol]
   Genes: WP_010389067.1 or WP_010389162.1

22. Potassium reversible transport  via proton symport (Kt2r)
   H+ [extracellular space] + Potassium [extracellular space] -> H+ [cytosol] + Potassium [cytosol]
   Genes: WP_013232036.1 or WP_013232061.1

23. Lactose transport via proton symport (LCTSt)
   H+ [extracellular space] + Lactose [extracellular space] <-> H+ [cytosol] + Lactose [cytosol]

24. L lactate reversible transport via proton symport (L_LACt2r)
   H+ [extracellular space] + L-Lactate [extracellular space] <-> H+ [cytosol] + L-Lactate [cytosol]
   Genes: WP_010382882.1

25. L lysine reversible transport via proton symport (LYSt2r)
   H+ [extracellular space] + L-Lysine [extracellular space] -> H+ [cytosol] + L-Lysine [cytosol]
   Genes: WP_013231219.1

26. Melibiose transport in via symport (MELIBt2)
   H+ [extracellular space] + Melibiose [extracellular space] -> H+ [cytosol] + Melibiose [cytosol]
   Genes: WP_013231330.1

27. Nicotinic acid transport (NACt)
   Nicotinate [extracellular space] -> Nicotinate [cytosol]

28. Sodium proton antiporter  HNA is 11 (NAt3_1)
   Sodium [cytosol] + H+ [extracellular space] -> H+ [cytosol] + Sodium [extracellular space]
   Genes: WP_010383985.1 or WP_013231371.1

29. Sodium proton antiporter (H:NA is 1.5) (NAt3_15)
   2 Sodium [cytosol] + 3 H+ [extracellular space] -> 3 H+ [cytosol] + 2 Sodium [extracellular space]
   Genes: WP_013231799.1

30. Ammonia reversible transport (NH4t)
   Ammonium [extracellular space] <-> Ammonium [cytosol]
   Genes: WP_013231656.1 (can also be spontaneous)

31. O2 transport  diffusion (O2t)
   O2 [extracellular space] <-> O2 [cytosol]
   Genes: none (spontaneous)

32. Pantothenate reversible transport via proton symport (PNTOt2)
   H+ [extracellular space] + (R)-Pantothenate [extracellular space] <-> H+ [cytosol] + (R)-Pantothenate [cytosol]

33. Putrescine/ornithine antiporter (PTRCORNt7)
   Ornithine [cytosol] + Putrescine [extracellular space] <-> Putrescine [cytosol] + Ornithine [extracellular space]
   Genes: WP_010389092.1

34. Pyruvate transport in via proton symport (PYRt2)
   H+ [extracellular space] + Pyruvate [extracellular space] <-> H+ [cytosol] + Pyruvate [cytosol]
   Genes: WP_010382882.1

35. Spermidine transport out via proton antiport (SPMDt3)
   Spermidine [cytosol] + H+ [extracellular space] -> H+ [cytosol] + Spermidine [extracellular space]
   Genes: WP_013231259.1

36. Thymidine transport in via sodium symport (THMDt4)
   Sodium [extracellular space] + Thymidine [extracellular space] -> Sodium [cytosol] + Thymidine [cytosol]
   Genes: WP_010386822.1

37. Thiamine transport in via proton symport (THMt2)
   H+ [extracellular space] + Thiamin [extracellular space] -> H+ [cytosol] + Thiamin [cytosol]

38. Urea transport via facilitate diffusion (UREAt)
   Urea [extracellular space] <-> Urea [cytosol]
   Genes: WP_013231727.1

39. Uridine transport in via sodium symport (URIt4)
   Sodium [extracellular space] + Uridine [extracellular space] -> Sodium [cytosol] + Uridine [cytosol]
   Genes: WP_010386822.1